One subsystem of Enterobacter_6 (cgj-tang/MAMBO_MCMC_run), a genome-scale metabolic model of an organism or community that the file does not name: 10 reactions and 8 genes.
The model file names no subsystems; reactions are grouped by the subsystem or pathway that their identifiers have in BiGG, VMH, KEGG or MetaCyc, so a group may be only a fragment of its pathway.

1. Tyramine:oxygen oxidoreductase(deaminating)(flavin-containing), EC 1.4.3.21, 1.4.3.4, 1.4.3.6
   H2O + O2 + Tyramine -> NH3 + H2O2 + 4-Hydroxyphenylacetaldehyde  (cytosol_0)
   Genes: kb|g.3092.peg.1876

2. 3-Hydroxyphenylacetate,NADH:oxygen oxidoreductase (3-hydroxylating), EC 1.14.13.3, 1.14.14.9
   NADH + O2 + H+ + 3-Hydroxyphenylacetate -> H2O + NAD + Homoprotocatechuate  (cytosol_0)
   Genes: kb|g.3092.peg.292

3. 3,4-Dihydroxyphenylacetate:oxygen 2,3-oxidoreductase (decyclizing), EC 1.13.11.15
   O2 + Homoprotocatechuate -> H+ + 5-Carboxymethyl-2-hydroxymuconic semialdehyde  (cytosol_0)
   Genes: kb|g.3092.peg.721

4. 5-carboxymethyl-2-hydroxymuconic-semialdehyde:NAD+ oxidoreductase, EC 1.1.1.312, 1.2.1.45, 1.2.1.60
   H2O + NAD + 5-Carboxymethyl-2-hydroxymuconic semialdehyde -> NADH + 2 H+ + 5-Carboxymethyl-2-hydroxymuconate  (cytosol_0)
   Genes: kb|g.3092.peg.837

5. 5-Carboxymethyl-2-hydroxymuconate, EC 5.3.3.10
   5-Carboxymethyl-2-hydroxymuconate <-> 5-Carboxy-2-oxohept-3-enedioate  (cytosol_0)
   Genes: kb|g.3092.peg.968

6. 5-Oxopent-3-ene-1,2,5-tricarboxylate carboxy-lyase, EC 4.1.1.68
   H+ + 5-Carboxy-2-oxohept-3-enedioate -> CO2 + 2-Hydroxyhepta-2,4-dienedioate  (cytosol_0)
   Genes: kb|g.3092.peg.917

7. rxn02885, EC 5.3.2.M1, 5.3.3.-
   2-Hydroxyhepta-2,4-dienedioate -> 2-Oxohept-3-enedioate  (cytosol_0)
   Genes: kb|g.3092.peg.917

8. rxn02883, EC 4.2.1.-
   2,4-Dihydroxyhept-2-enedioate -> H2O + 2-Oxohept-3-enedioate  (cytosol_0)
   Genes: kb|g.3092.peg.268

9. rxn01203, EC 4.1.2.-
   2,4-Dihydroxyhept-2-enedioate -> Pyruvate + 4-Oxobutanoate  (cytosol_0)
   Genes: kb|g.3092.peg.986

10. 4-hydroxyphenylacetate,NADH:oxygen oxidoreductase (3-hydroxylating), EC 1.14.13.3, 1.14.14.9
   NADH + O2 + H+ + 4-Hydroxyphenylacetate -> H2O + NAD + Homoprotocatechuate  (cytosol_0)
   Genes: kb|g.3092.peg.292

Subsystem: Tyrosine metabolism